Path2Models BMID000000140326: Glycerolipid metabolism
Organism: Kosmotoga olearia (strain TBF 19.5.1)
10 reactions and 13 genes.
The model assigns no subsystems; reactions are grouped by the KEGG pathway of their KEGG reaction, so a group may be only a fragment of its pathway. Arrows are two-way because the pipeline did not curate directions.

- 3-[alpha-D-galactosyl-(1->6)-beta-D-galactosyl]-1,2-diacyl-sn-glycerol + H2O ⇌ D-galactopyranose + 1,2-diacyl-3-beta-D-galactosyl-sn-glycerol in the intracellular. Digalactosyl-diacylglycerol galactohydrolase (EC 3.2.1.22), encoded by Kole_0522.
- H(+) + ADP + glycerone phosphate ⇌ ATP + glycerone in the intracellular. ATP:glycerone phosphotransferase (EC 2.7.1.29), no gene assigned.
- H(+) + NADH(2-) + glycerone ⇌ NAD(+) + alditol in the intracellular. glycerol:NAD+ 2-oxidoreductase (EC 1.1.1.1, 1.1.1.14, 1.1.1.287, 1.1.1.6, 1.1.99.22), encoded by Kole_0505 or MetaCyc_GHRV_522_MONOMER.
- H(+) + sn-glycerol 3-phosphate(2-) + ADP ⇌ ATP + alditol in the intracellular. ATP:glycerol 3-phosphotransferase (EC 2.7.1.30), encoded by Kole_0534 or MetaCyc_GHRV_551_MONOMER.
- H(+) + glycerone + NADPH ⇌ NADP(+) + alditol in the intracellular. glycerol:NADP+ 2-oxidoreductase (glycerone-forming) (EC 1.1.1.-, 1.1.1.156), encoded by Kole_0505.
- H2O + sn-glycerol 3-phosphate(2-) ⇌ alditol + phosphate in the intracellular. sn-glycerol-3-phosphate phosphohydrolase (EC 3.1.3.21), encoded by Kole_0534.
- a 1,2-diacylglycerol-3-phosphate + CoA ⇌ 1-acyl-sn-glycerol 3-phosphate + acyl-CoA in the intracellular. acyl-CoA:1-acyl-sn-glycerol-3-phosphate 2-O-acyltransferase (EC 2.3.1.51), encoded by Kole_1443 or MetaCyc_GHRV_1476_MONOMER.
- CoA + 1-acyl-sn-glycerol 3-phosphate ⇌ acyl-CoA + sn-glycerol 3-phosphate(2-) in the intracellular. acyl-CoA:sn-glycerol-3-phosphate 1-O-acyltransferase (EC 2.3.1.15), encoded by Kole_0216 or Kole_1536 or MetaCyc_GHRV_1572_MONOMER.
- H(+) + a 1,2-diacylglycerol-3-phosphate + ADP ⇌ ATP + 1,2-diacyl-sn-glycerol in the intracellular. ATP:1,2-diacylglycerol 3-phosphotransferase (EC 2.7.1.107), encoded by Kole_0318 or MetaCyc_GHRV_328_MONOMER or MetaCyc_GHRV_956_MONOMER.
- 1,2-diacyl-sn-glycerol + phosphate ⇌ a 1,2-diacylglycerol-3-phosphate + H2O in the intracellular. 1,2-diacyl-sn-glycerol 3-phosphate phosphohydrolase (EC 3.1.3.4, 3.1.3.81), encoded by Kole_0318.

Genes: Kole_1443, MetaCyc_GHRV_1476_MONOMER, Kole_0216, Kole_1536, MetaCyc_GHRV_1572_MONOMER, Kole_0534, MetaCyc_GHRV_551_MONOMER, Kole_0505, MetaCyc_GHRV_522_MONOMER, Kole_0522, Kole_0318, MetaCyc_GHRV_328_MONOMER, MetaCyc_GHRV_956_MONOMER